# Cardiolipin Biosynthesis CL(16:0/18:0/20:0/20:4(5Z,8Z,11Z,14Z)) (SMP0083613, PW084631)

Organism: Caenorhabditis elegans
Category: Metabolic

## Steps
1. NADH + Dihydroxyacetone phosphate + Hydrogen Ion => NAD + Glycerol 3-phosphate; catalysed by Glycerol-3-phosphate dehydrogenase [NAD(+)], cytoplasmic (gpdh-2)
2. Palmityl-CoA + Glycerol 3-phosphate => Coenzyme A + LPA(16:0/0:0); catalysed by Probable glycerol-3-phosphate acyltransferase, mitochondrial (acl-6)
3. Stearoyl-CoA + LPA(16:0/0:0) => Coenzyme A + PA(16:0/18:0); catalysed by Putative 1-acyl-sn-glycerol-3-phosphate acyltransferase acl-1 (acl-1)
4. Transport: PA(16:0/18:0) [Mitochondrial Outer Membrane] => PA(16:0/18:0) [Mitochondrial Inner Membrane]
5. Cytidine triphosphate + PA(16:0/18:0) => CDP-DG(16:0/18:0) + Pyrophosphate; catalysed by Phosphatidate cytidylyltransferase (cdgs-1); EC 2.7.7.41
6. CDP-DG(16:0/18:0) + Glycerol 3-phosphate => Cytidine monophosphate + PGP(16:0/18:0); catalysed by CDP-diacylglycerol--glycerol-3-phosphate 3-phosphatidyltransferase (pgs-1); EC 2.7.8.5
7. Water + PGP(16:0/18:0) => PG(16:0/18:0) + Phosphate; catalysed by Uncharacterized protein (F13D11.3)
8. PG(16:0/18:0) + CDP-DG(20:0/20:4(5Z,8Z,11Z,14Z)) => Cytidine monophosphate + CL(16:0/18:0/20:0/20:4(5Z,8Z,11Z,14Z)); catalysed by Probable cardiolipin synthase (CMP-forming) (crls-1)

## Linked pathways
Glycolysis via Dihydroxyacetone phosphate

## Proteins
Probable glycerol-3-phosphate dehydrogenase 2 (gpdh-2, P34517); Probable cardiolipin synthase (CMP-forming) (crls-1, O01916); Uncharacterized protein (F13D11.3, Q19388); CDP-diacylglycerol--glycerol-3-phosphate 3-phosphatidyltransferase (pgs-1, Q9BL79); Phosphatidate cytidylyltransferase (cdgs-1, P53439); Putative 1-acyl-sn-glycerol-3-phosphate acyltransferase acl-1 (acl-1, Q93841); Probable glycerol-3-phosphate acyltransferase, mitochondrial (acl-6, Q22949)

## Metabolites
CDP-DG(16:0/18:0); CDP-DG(20:0/20:4(5Z,8Z,11Z,14Z)); CL(16:0/18:0/20:0/20:4(5Z,8Z,11Z,14Z)); Coenzyme A; Cytidine monophosphate; Cytidine triphosphate; Dihydroxyacetone phosphate; Glycerol 3-phosphate; Hydrogen Ion; LPA(16:0/0:0); NAD; NADH; PA(16:0/18:0); PG(16:0/18:0); PGP(16:0/18:0); Palmityl-CoA; Phosphate; Pyrophosphate; Stearoyl-CoA; Water

## Description
Cardiolipin (CL) is an important component of the inner mitochondrial membrane where it constitutes about 20% of the total lipid composition. It is essential for the optimal function of numerous enzymes that are involved in mitochondrial energy metabolism (Wikipedia). Cardiolipin biosynthesis occurs mainly in the mitochondria, but there also exists an alternative synthesis route for CDP-diacylglycerol that takes place in the endoplasmic reticulum. This second route may supplement this pathway. All membrane-localized enzymes are coloured dark green in the image. First, dihydroxyacetone phosphate (or glycerone phosphate) from glycolysis is used by the cytosolic enzyme glycerol-3-phosphate dehydrogenase [NAD(+)] to synthesize sn-glycerol 3-phosphate. Second, the mitochondrial outer membrane enzyme glycerol-3-phosphate acyltransferase esterifies an acyl-group to the sn-1 position of sn-glycerol 3-phosphate to form 1-acyl-sn-glycerol 3-phosphate (lysophosphatidic acid or LPA). Third, the enzyme 1-acyl-sn-glycerol-3-phosphate acyltransferase converts LPA into phosphatidic acid (PA or 1,2-diacyl-sn-glycerol 3-phosphate) by esterifying an acyl-group to the sn-2 position of the glycerol backbone. PA is then transferred to the inner mitochondrial membrane to continue cardiolipin synthesis. Fourth, magnesium-dependent phosphatidate cytidylyltransferase catalyzes the conversion of PA into CDP-diacylglycerol. Fifth, CDP-diacylglycerol--glycerol-3-phosphate 3-phosphatidyltransferase synthesizes phosphatidylglycerophosphate (PGP). Sixth, phosphatidylglycerophosphatase and protein-tyrosine phosphatase dephosphorylates PGP to form phosphatidylglycerol (PG). Last, cardiolipin synthase catalyzes the synthesis of cardiolipin by transferring a phosphatidyl group from a second CDP-diacylglycerol to PG.